Arginine and proline metabolism - Salmonella bongori serovar 48:z41:--
KEGG pathway sbv00330
Organism: Salmonella bongori serovar 48:z41:-- (Prokaryotes > Bacteria > Enterobacteria > Salmonella)
The steps and any description are KEGG's general ones. This genome's genes are matched to them by orthology.
Class: Metabolism > Amino acid metabolism

[Arginine succinyltransferase pathway, arginine => glutamate (module M00879, complete in this genome)]
1) L-Arginine => N2-Succinyl-L-arginine. Succinyl-CoA + L-Arginine <=> CoA + N2-Succinyl-L-arginine (R00832, EC 2.3.1.109). Catalysed by arginine N-succinyltransferase: N643_05520.
2) N2-Succinyl-L-arginine => N2-Succinyl-L-ornithine. N2-Succinyl-L-arginine + 2 H2O <=> N2-Succinyl-L-ornithine + CO2 + 2 Ammonia (R04189, EC 3.5.3.23). Catalysed by succinylarginine dihydrolase: N643_05530.
3) N2-Succinyl-L-ornithine => N-Succinyl-L-glutamate 5-semialdehyde. N2-Succinyl-L-ornithine + 2-Oxoglutarate <=> N-Succinyl-L-glutamate 5-semialdehyde + L-Glutamate (R04217, EC 2.6.1.81). Catalysed by succinylornithine aminotransferase: N643_05515.
4) N-Succinyl-L-glutamate 5-semialdehyde => N-Succinyl-L-glutamate. N-Succinyl-L-glutamate 5-semialdehyde + NAD+ + H2O <=> N-Succinyl-L-glutamate + NADH + H+ (R05049, EC 1.2.1.71). Catalysed by succinylglutamic semialdehyde dehydrogenase: astD (N643_05525).
5) N-Succinyl-L-glutamate => L-Glutamate. N-Succinyl-L-glutamate + H2O <=> L-Glutamate + Succinate (R00411, EC 3.5.1.96). Catalysed by succinylglutamate desuccinylase: N643_05535.

[Polyamine biosynthesis, arginine => agmatine => putrescine => spermidine (module M00133, complete in this genome)]
1) L-Arginine => Agmatine. L-Arginine <=> Agmatine + CO2 (R00566, EC 4.1.1.19). Catalysed by arginine decarboxylase: N643_18875; arginine decarboxylase: N643_13200.
2) Agmatine => Putrescine. Agmatine + H2O <=> Putrescine + Urea (R01157, EC 3.5.3.11). Catalysed by agmatinase: N643_13195.
3) New starting compound: S-Adenosyl-L-methionine => S-Adenosylmethioninamine. S-Adenosyl-L-methionine + H+ <=> S-Adenosylmethioninamine + CO2 (R00178, EC 4.1.1.50). Catalysed by S-adenosylmethionine decarboxylase: N643_00750.
4) S-Adenosylmethioninamine + Putrescine => Spermidine. S-Adenosylmethioninamine + Putrescine <=> 5'-Methylthioadenosine + Spermidine (R01920, EC 2.5.1.16). Catalysed by spermidine synthase: N643_00755.

[Proline biosynthesis, glutamate => proline (module M00015, complete in this genome)]
1) L-Glutamate => L-Glutamyl 5-phosphate. ATP + L-Glutamate <=> ADP + L-Glutamyl 5-phosphate (R00239, EC 2.7.2.11). Catalysed by glutamate 5-kinase: N643_01315.
2) L-Glutamyl 5-phosphate => L-Glutamate 5-semialdehyde. L-Glutamate 5-semialdehyde + Orthophosphate + NADP+ <=> L-Glutamyl 5-phosphate + NADPH + H+ (R03313, EC 1.2.1.41). Catalysed by glutamate-5-semialdehyde dehydrogenase: N643_01320.
3) L-Glutamate 5-semialdehyde <=> (S)-1-Pyrroline-5-carboxylate. L-Glutamate 5-semialdehyde <=> (S)-1-Pyrroline-5-carboxylate + H2O (R03314). Non-enzymatic.
4) (S)-1-Pyrroline-5-carboxylate <=> L-Proline. L-Proline + NADP+ <=> (S)-1-Pyrroline-5-carboxylate + NADPH + H+ (R01251, EC 1.5.1.2). Catalysed by pyrroline-5-carboxylate reductase: N643_01625.

[Proline degradation, proline => glutamate (module M00970, complete in this genome)]
1) L-Proline => (S)-1-Pyrroline-5-carboxylate. L-Proline + Quinone <=> (S)-1-Pyrroline-5-carboxylate + Hydroquinone (R01253, EC 1.5.5.2). Catalysed by RHH-type transcriptional regulator, proline utilization regulon repressor / proline dehydrogenase / delta 1-pyrroline-5-carboxylate dehydrogenase: putA (N643_04575).
2) (S)-1-Pyrroline-5-carboxylate <=> L-Glutamate 5-semialdehyde. L-Glutamate 5-semialdehyde <=> (S)-1-Pyrroline-5-carboxylate + H2O (R03314). Non-enzymatic.
3) L-Glutamate 5-semialdehyde => L-Glutamate. L-Glutamate 5-semialdehyde + NADP+ + H2O <=> L-Glutamate + NADPH + H+ (R13148, EC 1.2.1.88). Catalysed by RHH-type transcriptional regulator, proline utilization regulon repressor / proline dehydrogenase / delta 1-pyrroline-5-carboxylate dehydrogenase: putA.

[Further reactions]
  (S)-1-Pyrroline-5-carboxylate <=> L-Proline. L-Proline + NAD+ <=> (S)-1-Pyrroline-5-carboxylate + NADH + H+ (R01248, EC 1.5.1.2). Catalysed by pyrroline-5-carboxylate reductase: N643_01625.
  L-Ornithine => Putrescine. L-Ornithine <=> Putrescine + CO2 (R00670, EC 4.1.1.17). Catalysed by ornithine decarboxylase: N643_13335.
  4-Aminobutyraldehyde => 4-Aminobutanoate. 4-Aminobutyraldehyde + NAD+ + H2O <=> 4-Aminobutanoate + NADH + H+ (R02549, EC 1.2.1.19). Catalysed by aminobutyraldehyde dehydrogenase: N643_06855.
  Putrescine => N-Acetylputrescine. Acetyl-CoA + Putrescine <=> CoA + N-Acetylputrescine (R01154, EC 2.3.1.57). Catalysed by diamine N-acetyltransferase: N643_06360.
  Putrescine => 4-Aminobutyraldehyde. Putrescine + 2-Oxoglutarate <=> 4-Aminobutyraldehyde + L-Glutamate (R01155, EC 2.6.1.82). Catalysed by putrescine aminotransferase: N643_14035.
  Creatinine => N-Methylhydantoin. Creatinine + H2O <=> N-Methylhydantoin + Ammonia (R02922, EC 3.5.4.21). Catalysed by cytosine/creatinine deaminase: N643_14630.
  L-Glutamate 5-semialdehyde => L-Glutamate. L-Glutamate 5-semialdehyde + NAD+ + H2O <=> L-Glutamate + NADH + H+ (R00245, EC 1.2.1.88). Catalysed by RHH-type transcriptional regulator, proline utilization regulon repressor / proline dehydrogenase / delta 1-pyrroline-5-carboxylate dehydrogenase: putA.
  (S)-1-Pyrroline-5-carboxylate => L-Glutamate. (S)-1-Pyrroline-5-carboxylate + NAD+ + 2 H2O <=> L-Glutamate + NADH + H+ (R00707, EC 1.2.1.88). Catalysed by RHH-type transcriptional regulator, proline utilization regulon repressor / proline dehydrogenase / delta 1-pyrroline-5-carboxylate dehydrogenase: putA.
  L-1-Pyrroline-3-hydroxy-5-carboxylate => Hydroxyproline. Hydroxyproline + NAD+ <=> L-1-Pyrroline-3-hydroxy-5-carboxylate + NADH + H+ (R03291, EC 1.5.1.2). Catalysed by pyrroline-5-carboxylate reductase: N643_01625.
  L-1-Pyrroline-3-hydroxy-5-carboxylate => Hydroxyproline. Hydroxyproline + NADP+ <=> L-1-Pyrroline-3-hydroxy-5-carboxylate + NADPH + H+ (R03293, EC 1.5.1.2). Catalysed by pyrroline-5-carboxylate reductase: N643_01625.
  L-4-Hydroxyglutamate semialdehyde => L-erythro-4-Hydroxyglutamate. L-erythro-4-Hydroxyglutamate + NADH + H+ <=> L-4-Hydroxyglutamate semialdehyde + NAD+ + H2O (R05051, EC 1.2.1.88). Catalysed by RHH-type transcriptional regulator, proline utilization regulon repressor / proline dehydrogenase / delta 1-pyrroline-5-carboxylate dehydrogenase: putA.
  L-erythro-4-Hydroxyglutamate => (4R)-4-Hydroxy-2-oxoglutarate. L-erythro-4-Hydroxyglutamate + 2-Oxoglutarate <=> (4R)-4-Hydroxy-2-oxoglutarate + L-Glutamate (R05052, EC 2.6.1.1). Catalysed by aspartate aminotransferase: N643_04250.
  L-1-Pyrroline-3-hydroxy-5-carboxylate => L-erythro-4-Hydroxyglutamate. L-1-Pyrroline-3-hydroxy-5-carboxylate + NAD+ + 2 H2O <=> L-erythro-4-Hydroxyglutamate + NADH + H+ (R04444, EC 1.2.1.88). Catalysed by RHH-type transcriptional regulator, proline utilization regulon repressor / proline dehydrogenase / delta 1-pyrroline-5-carboxylate dehydrogenase: putA.
  L-1-Pyrroline-3-hydroxy-5-carboxylate => L-erythro-4-Hydroxyglutamate. L-1-Pyrroline-3-hydroxy-5-carboxylate + NADP+ + 2 H2O <=> L-erythro-4-Hydroxyglutamate + NADPH + H+ (R04445, EC 1.2.1.88). Catalysed by RHH-type transcriptional regulator, proline utilization regulon repressor / proline dehydrogenase / delta 1-pyrroline-5-carboxylate dehydrogenase: putA.

[Modules complete in this genome]
  Polyamine biosynthesis, arginine => agmatine => putrescine => spermidine (M00133)
  Proline biosynthesis, glutamate => proline (M00015)
  Arginine succinyltransferase pathway, arginine => glutamate (M00879)
  Proline degradation, proline => glutamate (M00970)
